One carbon pool by folate - Prochlorococcus marinus MIT 9313
KEGG pathway pmt00670
Organism: Prochlorococcus marinus MIT 9313 (Prokaryotes > Bacteria > Cyanobacteriota > Prochlorococcus)
Genes are placed on KEGG's reference pathway by orthology. The organism may not use every step.
Class: Metabolism > Metabolism of cofactors and vitamins

## C1-unit interconversion, prokaryotes (module M00140, partly present)
Step 1: Tetrahydrofolate <=> 5,10-Methylenetetrahydrofolate. 5,10-Methylenetetrahydrofolate + Glycine + H2O <=> Tetrahydrofolate + L-Serine (R00945, EC 2.1.2.1). Catalysed by glycine hydroxymethyltransferase: PMT_1847.
Step 2: 5,10-Methylenetetrahydrofolate <=> 5,10-Methenyltetrahydrofolate. 5,10-Methylenetetrahydrofolate + NADP+ <=> 5,10-Methenyltetrahydrofolate + NADPH (R01220, EC 1.5.1.5). Catalysed by methylenetetrahydrofolate dehydrogenase (NADP+) / methenyltetrahydrofolate cyclohydrolase: PMT_1110.
Step 3: 5,10-Methenyltetrahydrofolate <=> 10-Formyltetrahydrofolate. 5,10-Methenyltetrahydrofolate + H2O <=> 10-Formyltetrahydrofolate + H+ (R01655, EC 3.5.4.9). Catalysed by methylenetetrahydrofolate dehydrogenase (NADP+) / methenyltetrahydrofolate cyclohydrolase: PMT_1110.
Step 4: 10-Formyltetrahydrofolate <=> Tetrahydrofolate. Reaction R00943. No gene is listed for this step.

## Methionine degradation (module M00035, partly present)
Step 1: L-Methionine => S-Adenosyl-L-methionine. Orthophosphate + Diphosphate + S-Adenosyl-L-methionine <=> ATP + L-Methionine + H2O (R00177, EC 2.5.1.6). Catalysed by S-adenosylmethionine synthetase: PMT_1670.
Step 2: S-Adenosyl-L-methionine => S-Adenosyl-L-homocysteine. Reaction R04858. No gene is listed for this step.
Step 3: S-Adenosyl-L-homocysteine => L-Homocysteine. S-Adenosyl-L-homocysteine + H2O <=> Adenosine + L-Homocysteine (R00192, EC 3.13.2.1). Catalysed by adenosylhomocysteinase: PMT_0138.
Step 4: L-Serine + L-Homocysteine => L-Cystathionine. Reaction R01290. No gene is listed for this step.

## Further reactions
* L-Cystathionine => L-Cysteine. L-Cystathionine + H2O <=> L-Cysteine + Ammonia + 2-Oxobutanoate (R01001, EC 4.4.1.1). Catalysed by cystathionine gamma-lyase: PMT_0226.
* 5-Methyltetrahydrofolate <=> Tetrahydrofolate. 5-Methyltetrahydrofolate + L-Homocysteine <=> Tetrahydrofolate + L-Methionine (R00946, EC 2.1.1.13). Catalysed by 5-methyltetrahydrofolate--homocysteine methyltransferase: PMT_0729.
* Tetrahydrofolate <=> 5,10-Methylenetetrahydrofolate. [Protein]-S8-aminomethyldihydrolipoyllysine + Tetrahydrofolate <=> Dihydrolipoylprotein + 5,10-Methylenetetrahydrofolate + Ammonia (R04125, EC 2.1.2.10). Catalysed by glycine cleavage system T protein (aminomethyltransferase): PMT_2215.
* 5,10-Methylenetetrahydrofolate <=> Tetrahydrofolate. 5,10-Methylenetetrahydrofolate + dUMP + NADPH + H+ <=> Tetrahydrofolate + dTMP + NADP+ (R06613, EC 2.1.1.148). Catalysed by thymidylate synthase (FAD): PMT_1550.
* 5,10-Methylenetetrahydrofolate => 5-Methyltetrahydrofolate. 5-Methyltetrahydrofolate + NAD+ <=> 5,10-Methylenetetrahydrofolate + NADH + H+ (R07168, EC 1.5.1.54). Catalysed by methylenetetrahydrofolate reductase (NADH): PMT_2013.
* 5,10-Methenyltetrahydrofolate => Folinic acid. Folinic acid <=> 5,10-Methenyltetrahydrofolate + H2O (R02300, EC 2.1.2.10). Catalysed by glycine cleavage system T protein (aminomethyltransferase): PMT_2215.
* Folinic acid => 5,10-Methenyltetrahydrofolate. ATP + Folinic acid + H+ <=> ADP + Orthophosphate + 5,10-Methenyltetrahydrofolate (R02301, EC 6.3.3.2). Catalysed by 5-formyltetrahydrofolate cyclo-ligase: PMT_1138.
* 5,10-Methenyltetrahydrofolate => Tetrahydrofolate. 5'-Phosphoribosylglycinamide + 5,10-Methenyltetrahydrofolate + H2O <=> 5'-Phosphoribosyl-N-formylglycinamide + Tetrahydrofolate (R04326, EC 2.1.2.2). Catalysed by phosphoribosylglycinamide formyltransferase 1: PMT_0710.
* 10-Formyltetrahydrofolate => Tetrahydrofolate. 10-Formyltetrahydrofolate + H2O <=> Formate + Tetrahydrofolate (R00944, EC 3.5.1.10). Catalysed by formyltetrahydrofolate deformylase: PMT_2253.
* 10-Formyltetrahydrofolate <=> Tetrahydrofolate. 10-Formyltetrahydrofolate + 5'-Phosphoribosylglycinamide <=> Tetrahydrofolate + 5'-Phosphoribosyl-N-formylglycinamide (R04325, EC 2.1.2.2). Catalysed by phosphoribosylglycinamide formyltransferase 1: PMT_0710.
* 10-Formyltetrahydrofolate <=> Tetrahydrofolate. 10-Formyltetrahydrofolate + 1-(5'-Phosphoribosyl)-5-amino-4-imidazolecarboxamide <=> Tetrahydrofolate + 1-(5'-Phosphoribosyl)-5-formamido-4-imidazolecarboxamide (R04560, EC 2.1.2.3). Catalysed by phosphoribosylaminoimidazolecarboxamide formyltransferase / IMP cyclohydrolase: PMT_1857.

## Other genes on the map
* PMT_2169: Glycine cleavage system P-protein [K00281; EC 1.4.4.2]
* PMT_0335: putative dihydrolipoamide dehydrogenase [K00382; EC 1.8.1.4]
* PMT_2170: putative Glycine cleavage H-protein [K02437]

## Modules complete in this genome
* Glycine cleavage system (M00621)
